AGORA2 Escherichia coli PA2: Starch and sucrose metabolism
Organism: Escherichia coli PA2
20 reactions and 14 genes.

1. Amylomaltase (maltotriose) (AMALT1), EC 2.4.1.25
   Maltose + maltotriose → D-glucose + Maltotetraose  (cytosol)
   Genes: ECPA2_RS05010

2. Maltose phosphorylase (MLTP4), EC 2.4.1.8
   Maltose + hydrogenphosphate ⇌ beta D-Glucose 1-phosphate + D-glucose  (cytosol)
   Genes: ECPA2_RS15505 and ECPA2_RS15505

3. alpha,alpha-Trehalose:orthophosphate beta-D-glucosyltransferase (TREGLUDR2), EC 2.4.1.64
   hydrogenphosphate + Trehalose ⇌ beta D-Glucose 1-phosphate + D-glucose  (cytosol)
   Genes: ECPA2_RS15505 and ECPA2_RS15505

4. Amylomaltase (maltotetraose) (AMALT2), EC 2.4.1.25
   Maltose + Maltotetraose → D-glucose + maltopentaose  (cytosol)
   Genes: ECPA2_RS05010

5. Amylomaltase (maltopentaose) (AMALT3), EC 2.4.1.25
   Maltose + maltopentaose → D-glucose + Maltohexaose  (cytosol)
   Genes: ECPA2_RS05010

6. Amylomaltase (maltohexaose) (AMALT4), EC 2.4.1.25
   Maltose + Maltohexaose → D-glucose + maltoheptaose  (cytosol)
   Genes: ECPA2_RS05010

7. Maltodextrin phosphorylase (maltoheptaose) (MLTP3), EC 2.4.1.1
   maltoheptaose + hydrogenphosphate ⇌ D-Glucose 1-phosphate + Maltohexaose  (cytosol)
   Genes: ECPA2_RS05005

8. Maltodextrin phosphorylase (maltopentaose) (MLTP1), EC 2.4.1.1
   maltopentaose + hydrogenphosphate ⇌ D-Glucose 1-phosphate + Maltotetraose  (cytosol)
   Genes: ECPA2_RS05005

9. Maltodextrin phosphorylase (maltohexaose) (MLTP2), EC 2.4.1.1
   Maltohexaose + hydrogenphosphate ⇌ D-Glucose 1-phosphate + maltopentaose  (cytosol)
   Genes: ECPA2_RS05005

10. 1,4-beta-D-Glucan glucohydrolase, reversible (BGLAr), EC 3.2.1.21
   cellobiose + Water ⇌ 2 beta D-glucose  (cytosol)
   Genes: ECPA2_RS18820

11. glycogen synthase (ADPGlc) (GLCS1), EC 2.4.1.21
   ADP alpha-D-glucoside(2-) → ADP + Glycogen + proton  (cytosol)
   Genes: ECPA2_RS04930

12. glycogen phosphorylase (GLCP)
   Glycogen + hydrogenphosphate → D-Glucose 1-phosphate  (cytosol)
   Genes: ECPA2_RS05005 or ECPA2_RS04935

13. Alpha-Glucosidase (MALT), EC 3.2.1.20
   Water + Maltose → 2 D-glucose  (cytosol)
   Genes: ECPA2_RS21295

14. maltose-6-phosphate hydrolase (MALT6PH), EC 3.2.1.122
   Water + Maltose 6-phosphate → D-Glucose 6-phosphate + D-glucose  (cytosol)
   Genes: ECPA2_RS03645

15. alpha,alpha-trehalose-phosphate synthase (UDP-forming) (TRE6PS), EC 2.4.1.15
   D-Glucose 6-phosphate + UDPglucose → proton + alpha,alpha-Trehalose 6-phosphate + UDP  (cytosol)
   Genes: ECPA2_RS13055

16. trehalose-6-phosphate hydrolase (TRE6PH), EC 3.2.1.93
   Water + alpha,alpha-Trehalose 6-phosphate → D-Glucose 6-phosphate + D-glucose  (cytosol)
   Genes: ECPA2_RS00795

17. trehalose-phosphatase (TRE6PP), EC 3.1.3.12
   Water + alpha,alpha-Trehalose 6-phosphate → hydrogenphosphate + Trehalose  (cytosol)
   Genes: ECPA2_RS13050

18. Alpha, Alpha-Trehalase (TREH), EC 3.2.1.28
   Water + Trehalose → 2 D-glucose  (cytosol)
   Genes: ECPA2_RS00435

19. maltose O-acetyltransferase (MALTATr), EC 2.3.1.79
   Acetyl-CoA + Maltose ⇌ Acetyl-maltose + Coenzyme A  (cytosol)
   Genes: ECPA2_RS21000

20. UDPglucose Pyrophosphohydrolase (UDPGP), EC 3.6.1.45, 3.6.1.8, 3.6.1.9
   Water + UDPglucose → D-Glucose 1-phosphate + 2 proton + UMP  (cytosol)
   Genes: ECPA2_RS20895